# Sphingolipid metabolism - Rhizobium etli bv. mimosae IE4771
KEGG pathway rei00600
Organism: Rhizobium etli bv. mimosae IE4771 (Prokaryotes > Bacteria > Alphaproteobacteria > Rhizobium)
Genes are placed on KEGG's reference pathway by orthology. The organism may not use every step.
Class: Metabolism > Lipid metabolism

## Reactions
* Digalactosylceramide => Galactosylceramide. Digalactosylceramide + H2O <=> Galactosylceramide + D-Galactose (R04019, EC 3.2.1.22). Catalysed by alpha-galactosidase: melA-1 (IE4771_PC00090), melA-2 (IE4771_PC00095).
* Lactosylceramide => Glucosylceramide. Lactosylceramide + H2O <=> Glucosylceramide + D-Galactose (R03355, EC 3.2.1.23). Catalysed by beta-galactosidase: lacZ (IE4771_CH04033).
* Gangliotriaosylceramide-II3 sulfate => Lactosylceramide sulfate. Gangliotriaosylceramide-II3 sulfate + H2O <=> Lactosylceramide sulfate + N-Acetyl-D-galactosamine (R12963, EC 3.2.1.52). Catalysed by hexosaminidase: IE4771_PC00368.
* Globoside => alpha-D-Galactosyl-(1->4)-beta-D-galactosyl-(1->4)-beta-D-glucosyl-(1<->1)-ceramide. alpha-D-Galactosyl-(1->4)-beta-D-galactosyl-(1->4)-beta-D-glucosyl-(1<->1)-ceramide + N-Acetyl-D-galactosamine <=> Globoside + H2O (R04184, EC 3.2.1.52). Catalysed by hexosaminidase: IE4771_PC00368.
* alpha-D-Galactosyl-(1->4)-beta-D-galactosyl-(1->4)-beta-D-glucosyl-(1<->1)-ceramide => Lactosylceramide. alpha-D-Galactosyl-(1->4)-beta-D-galactosyl-(1->4)-beta-D-glucosyl-(1<->1)-ceramide + H2O <=> D-Galactose + Lactosylceramide (R03618, EC 3.2.1.22). Catalysed by alpha-galactosidase: melA-1, melA-2.
* N-Acetyl-D-galactosaminyl-(N-acetylneuraminyl)-D-galactosyl-D-glucosylceramide => GM3. N-Acetyl-D-galactosaminyl-(N-acetylneuraminyl)-D-galactosyl-D-glucosylceramide + H2O <=> GM3 + N-Acetyl-D-galactosamine (R04586, EC 3.2.1.52). Catalysed by hexosaminidase: IE4771_PC00368.
* GA2 => Lactosylceramide. GA2 + H2O <=> Lactosylceramide + N-Acetyl-D-galactosamine (R03492, EC 3.2.1.52). Catalysed by hexosaminidase: IE4771_PC00368.
